One subsystem of Path2Models BMID000000142441, a genome-scale metabolic model of Pseudomonas aeruginosa M18: 3 reactions and 6 genes.
The model assigns no subsystems; reactions are grouped by the KEGG pathway of their KEGG reaction, so a group may be only a fragment of its pathway. Arrows are two-way because the pipeline did not curate directions.

1. 4-(2-Aminoethyl)-1,2-benzenediol:oxygen oxidoreductase(deaminating)(flavin-containing), EC 1.4.3.21, 1.4.3.4, 1.4.3.6, 1.4.9.2
   H2O + dopamine + dioxygen ⇌ 3,4-dihydroxyphenylacetaldehyde + NH4(+) + hydrogen peroxide  (intracellular)
   Genes: PAM18_0421
   KEGG R04300

2. L-Tyrosine:oxygen oxidoreductase (deaminating), EC 1.4.3.2
   H(+) + H2O + dioxygen + L-tyrosine zwitterion ⇌ H(+) + NH4(+) + 3-(4-hydroxyphenyl)pyruvate + hydrogen peroxide  (intracellular)
   Genes: PAM18_1807 or PAM18_1824 or PAM18_2507 or PAM18_4169 or PAM18_4538
   KEGG R00729

3. L-tyrosine:2-oxoglutarate aminotransferase, EC 2.6.1.1, 2.6.1.5, 2.6.1.57, 2.6.1.9
   2-oxoglutarate + L-tyrosine zwitterion ⇌ 3-(4-hydroxyphenyl)pyruvate + L-glutamate  (intracellular)
   Genes: PAM18_1807 or PAM18_2507 or PAM18_4538 or PAM18_1824 or PAM18_4169
   KEGG R00734

Subsystem: Isoquinoline alkaloid biosynthesis